Alcanivorax-pacificus (paromita98/RECONSTRUCTION-OF-GENOME-SCALE-METABOLIC-MODEL): indole-3-acetate biosynthesis III (bacteria)
Organism: Isoalcanivorax pacificus
7 reactions and 1 gene.

1. Acetamide amidohydrolase, EC 3.5.1.4
   H2O + Acetamide => NH3 + Acetate  (cytosol)
   Genes: NZ_CP004387_1_768322_766931

2. 2-phenylacetamide amidohydrolase, EC 3.5.1.4
   H2O + H+ + 2-Phenylacetamide => NH3 + PACT  (cytosol)
   Genes: NZ_CP004387_1_768322_766931

3. Indole-3-acetamide amidohydrolase, EC 3.5.1.4
   H2O + Indole-3-acetamide => NH3 + Indoleacetate  (cytosol)
   Genes: NZ_CP004387_1_768322_766931

4. 4-Guanidinobutanamide amidohydrolase, EC 3.5.1.4
   H2O + 4-Guanidinobutanamide => NH3 + 4-Guanidinobutanoate  (cytosol)
   Genes: NZ_CP004387_1_768322_766931

5. AMID5, EC 3.5.1.4
   H2O + Acrylamide => NH3 + Acrylate  (cytosol)
   Genes: NZ_CP004387_1_768322_766931

6. Acylamide aminohydrolase, EC 3.5.1.4
   H2O + Benzamide => NH3 + Benzoate  (cytosol)
   Genes: NZ_CP004387_1_768322_766931

7. Monocarboxylic acid amide amidohydrolase, EC 3.5.1.4
   H2O + Monocarboxylic acid amide => NH3 + Carboxylic acid  (cytosol)
   Genes: NZ_CP004387_1_768322_766931